# Cardiolipin Biosynthesis CL(18:0/16:1(9Z)/16:1(9Z)/22:5(7Z,10Z,13Z,16Z,19Z)) (SMP0093445, PW094466)

Organism: Rattus norvegicus
Category: Metabolite Pathway / Metabolic

## Summary
Cardiolipin (CL) is an important component of the inner mitochondrial membrane where it constitutes about 20% of the total lipid composition. It is essential for the optimal function of numerous enzymes that are involved in mitochondrial energy metabolism (Wikipedia). Cardiolipin biosynthesis occurs mainly in the mitochondria, but there also exists an alternative synthesis route for CDP-diacylglycerol that takes place in the endoplasmic reticulum. This second route may supplement this pathway. All membrane-localized enzymes are coloured dark green in the image. First, dihydroxyacetone phosphate (or glycerone phosphate) from glycolysis is used by the cytosolic enzyme glycerol-3-phosphate dehydrogenase [NAD(+)] to synthesize sn-glycerol 3-phosphate. Second, the mitochondrial outer membrane enzyme glycerol-3-phosphate acyltransferase esterifies an acyl-group to the sn-1 position of sn-glycerol 3-phosphate to form 1-acyl-sn-glycerol 3-phosphate (lysophosphatidic acid or LPA). Third, the enzyme 1-acyl-sn-glycerol-3-phosphate acyltransferase converts LPA into phosphatidic acid (PA or 1,2-diacyl-sn-glycerol 3-phosphate) by esterifying an acyl-group to the sn-2 position of the glycerol backbone. PA is then transferred to the inner mitochondrial membrane to continue cardiolipin synthesis. Fourth, magnesium-dependent phosphatidate cytidylyltransferase catalyzes the conversion of PA into CDP-diacylglycerol. Fifth, CDP-diacylglycerol--glycerol-3-phosphate 3-phosphatidyltransferase synthesizes phosphatidylglycerophosphate (PGP). Sixth, phosphatidylglycerophosphatase and protein-tyrosine phosphatase dephosphorylates PGP to form phosphatidylglycerol (PG). Last, cardiolipin synthase catalyzes the synthesis of cardiolipin by transferring a phosphatidyl group from a second CDP-diacylglycerol to PG. It requires a divalent metal cation cofactor.

## Steps
1. NADH + Dihydroxyacetone phosphate + Hydrogen Ion => NAD + Glycerol 3-phosphate; enzyme: Glycerol-3-phosphate dehydrogenase [NAD(+)], cytoplasmic (Gpd1l)
2. Stearoyl-CoA + Glycerol 3-phosphate => Coenzyme A + LPA(18:0/0:0); enzyme: Glycerol-3-phosphate acyltransferase 2, mitochondrial (Gpat2)
3. LPA(18:0/0:0) + Palmitoleyl-CoA => Coenzyme A + PA(18:0/16:1(9Z)); enzyme: 1-acylglycerol-3-phosphate O-acyltransferase 1
4. Transport: PA(18:0/16:1(9Z)) [Mitochondrial Outer Membrane] => PA(18:0/16:1(9Z)) [Mitochondrial Inner Membrane]
5. Cytidine triphosphate + PA(18:0/16:1(9Z)) => Pyrophosphate + CDP-DG(18:0/16:1(9Z)); enzyme: Phosphatidate cytidylyltransferase (Cds2); EC 2.7.7.41
6. CDP-DG(18:0/16:1(9Z)) + Glycerol 3-phosphate => Cytidine monophosphate + PGP(18:0/16:1(9Z)); enzyme: CDP-diacylglycerol--glycerol-3-phosphate 3-phosphatidyltransferase (Pgs1); EC 2.7.8.5
7. Water + PGP(18:0/16:1(9Z)) => PG(18:0/16:1(9Z)) + Phosphate; enzyme: Phosphatidylglycerophosphatase and protein-tyrosine phosphatase 1 (Ptpmt1)
8. PG(18:0/16:1(9Z)) + CDP-DG(16:1(9Z)/22:5(7Z,10Z,13Z,16Z,19Z)) => Cytidine monophosphate + CL(18:0/16:1(9Z)/16:1(9Z)/22:5(7Z,10Z,13Z,16Z,19Z)); enzyme: Cardiolipin synthase (CMP-forming) (Crls1)

## Linked pathways
Glycolysis via Dihydroxyacetone phosphate

## Proteins
Phosphatidate cytidylyltransferase (Cds2, G3V8W2); Phosphatidylglycerophosphatase and protein-tyrosine phosphatase 1 (Ptpmt1, G3V7B6); CDP-diacylglycerol--glycerol-3-phosphate 3-phosphatidyltransferase (Pgs1, D4A5W8); Cardiolipin synthase (CMP-forming) (Crls1, Q5U2V5); Glycerol-3-phosphate dehydrogenase [NAD(+)] (Gpd1l, D3ZAP9); Glycerol-3-phosphate acyltransferase 2, mitochondrial (Gpat2, D3ZI76); 1-acylglycerol-3-phosphate O-acyltransferase 1

## Metabolites
CDP-DG(16:1(9Z)/22:5(7Z,10Z,13Z,16Z,19Z)); CDP-DG(18:0/16:1(9Z)); CL(18:0/16:1(9Z)/16:1(9Z)/22:5(7Z,10Z,13Z,16Z,19Z)); Coenzyme A; Cytidine monophosphate; Cytidine triphosphate; Dihydroxyacetone phosphate; Glycerol 3-phosphate; Hydrogen Ion; LPA(18:0/0:0); NAD; NADH; PA(18:0/16:1(9Z)); PG(18:0/16:1(9Z)); PGP(18:0/16:1(9Z)); Palmitoleyl-CoA; Phosphate; Pyrophosphate; Stearoyl-CoA; Water

## References
PMID 15057822, PMID 22673903, PMID 15489334, PMID 15632090